Glycerolipid metabolism in an organism or community that the file does not name
Subsystem of bin32.mdl (vicru93/Community-scale-metabolic-modelling-in-AD), a genome-scale metabolic model of an organism or community that the file does not name. It holds 3 reactions and 4 genes.
The model file names no subsystems; reactions are grouped by the subsystem or pathway that their identifiers have in BiGG, VMH, KEGG or MetaCyc, so a group may be only a fragment of its pathway.

1. glycerol:NAD+ 2-oxidoreductase (rxn00762_c0), EC 1.1.1.6
   NADH + H+ + Glycerone → NAD + Glycerol  (cytosol)
   Rhea 13772; KEGG R01034; MetaNetX MNXR100326

2. ATP:glycerol 3-phosphotransferase (rxn00615_c0), EC 2.7.1.30
   ATP + Glycerol → ADP + H+ + Glycerol-3-phosphate  (cytosol)
   Genes: bin32.fa_assembly.RAST.CDS.863_mRNA and bin32.fa_assembly.RAST.CDS.863
   Rhea 21647; KEGG R00847; MetaNetX MNXR100348

3. Glycerol:NAD+ oxidoreductase (rxn00763_c0), EC 1.1.1.1, 1.1.1.-, 1.1.1.72, 1.1.1.21
   NAD + Glycerol ⇌ NADH + H+ + D-Glyceraldehyde  (cytosol)
   Genes: bin32.fa_assembly.RAST.CDS.1374_mRNA and bin32.fa_assembly.RAST.CDS.1374
   Rhea 30030; KEGG R01036; MetaNetX MNXR95709